A KEGG organism pathway
Organism: Helicobacter pylori Gambia94/24 (Prokaryotes > Bacteria > Campylobacterota > Helicobacter)
Derived from the reference map by orthology, which does not show that the pathway is active here.

Reaction sequence 1
1) Oxaloacetate + Acetyl-CoA => Citrate. Citrate + CoA <=> Acetyl-CoA + H2O + Oxaloacetate (R00351, EC 2.3.3.1). Catalysed by citrate synthase: gltA (HPGAM_00125).
2) Citrate => Isocitrate. Citrate <=> cis-Aconitate + H2O (R01325, EC 4.2.1.3). Catalysed by aconitate hydratase 2 / 2-methylisocitrate dehydratase: HPGAM_04020. Then: Isocitrate <=> cis-Aconitate + H2O (R01900, EC 4.2.1.3). Catalysed by aconitate hydratase 2 / 2-methylisocitrate dehydratase: HPGAM_04020. Alternatively: Citrate <=> Isocitrate (R01324, EC 4.2.1.3). Catalysed by aconitate hydratase 2 / 2-methylisocitrate dehydratase: HPGAM_04020.
3) Isocitrate => 2-Oxoglutarate. Isocitrate + NADP+ <=> Oxalosuccinate + NADPH + H+ (R01899, EC 1.1.1.42). Catalysed by isocitrate dehydrogenase: HPGAM_00130. Then: Oxalosuccinate <=> 2-Oxoglutarate + CO2 (R00268, EC 1.1.1.42). Catalysed by isocitrate dehydrogenase: HPGAM_00130. Alternatively: Isocitrate + NADP+ <=> 2-Oxoglutarate + CO2 + NADPH + H+ (R00267, EC 1.1.1.42). Catalysed by isocitrate dehydrogenase: HPGAM_00130.

Reaction sequence 2 (genes listed for only part of it)
1) Pyruvate => (S)-2-Acetolactate. Reaction R00226. No gene is listed for this step.
2) (S)-2-Acetolactate <=> 3-Hydroxy-3-methyl-2-oxobutanoic acid (R05071, EC 1.1.1.86). Catalysed by ketol-acid reductoisomerase: HPGAM_01835.
3) 3-Hydroxy-3-methyl-2-oxobutanoic acid => (R)-2,3-Dihydroxy-3-methylbutanoate. (R)-2,3-Dihydroxy-3-methylbutanoate + NADP+ <=> 3-Hydroxy-3-methyl-2-oxobutanoic acid + NADPH + H+ (R04440, EC 1.1.1.86). Catalysed by ketol-acid reductoisomerase: HPGAM_01835.
- Alternative to steps 2-3: (S)-2-Acetolactate => (R)-2,3-Dihydroxy-3-methylbutanoate. (R)-2,3-Dihydroxy-3-methylbutanoate + NADP+ <=> (S)-2-Acetolactate + NADPH + H+ (R04439, EC 1.1.1.86). Catalysed by ketol-acid reductoisomerase: HPGAM_01835.
4) (R)-2,3-Dihydroxy-3-methylbutanoate => 3-Methyl-2-oxobutanoic acid. Reaction R04441. No gene is listed for this step.
5) 3-Methyl-2-oxobutanoic acid <=> L-Valine. L-Valine + 2-Oxoglutarate <=> 3-Methyl-2-oxobutanoic acid + L-Glutamate (R01214, EC 2.6.1.42). Catalysed by branched-chain amino acid aminotransferase: HPGAM_07725.
6) New starting compound: 2-Oxobutanoate => (S)-2-Aceto-2-hydroxybutanoate. Reaction R08648. No gene is listed for this step.
7) (S)-2-Aceto-2-hydroxybutanoate <=> (R)-3-Hydroxy-3-methyl-2-oxopentanoate (R05069, EC 1.1.1.86). Catalysed by ketol-acid reductoisomerase: HPGAM_01835.
8) (R)-3-Hydroxy-3-methyl-2-oxopentanoate => (R)-2,3-Dihydroxy-3-methylpentanoate. (R)-2,3-Dihydroxy-3-methylpentanoate + NADP+ <=> (R)-3-Hydroxy-3-methyl-2-oxopentanoate + NADPH + H+ (R05068, EC 1.1.1.86). Catalysed by ketol-acid reductoisomerase: HPGAM_01835.
9) (R)-2,3-Dihydroxy-3-methylpentanoate => (S)-3-Methyl-2-oxopentanoic acid. Reaction R05070. No gene is listed for this step.
10) (S)-3-Methyl-2-oxopentanoic acid <=> L-Isoleucine. L-Isoleucine + 2-Oxoglutarate <=> (S)-3-Methyl-2-oxopentanoic acid + L-Glutamate (R02199, EC 2.6.1.42). Catalysed by branched-chain amino acid aminotransferase: HPGAM_07725.

Further reactions
- L-Aspartate => 4-Phospho-L-aspartate. ATP + L-Aspartate <=> ADP + 4-Phospho-L-aspartate (R00480, EC 2.7.2.4). Catalysed by aspartate kinase: HPGAM_06345.
- 4-Phospho-L-aspartate => L-Aspartate 4-semialdehyde. L-Aspartate 4-semialdehyde + Orthophosphate + NADP+ <=> 4-Phospho-L-aspartate + NADPH + H+ (R02291, EC 1.2.1.11). Catalysed by aspartate-semialdehyde dehydrogenase: HPGAM_06160.
- Links 2-Oxoglutarate + L-Phenylalanine and L-Glutamate + Phenylpyruvate. L-Phenylalanine + 2-Oxoglutarate <=> Phenylpyruvate + L-Glutamate (R00694, EC 2.6.1.1). Catalysed by aspartate aminotransferase: HPGAM_03475.
- Links 2-Oxoglutarate + L-Tyrosine and L-Glutamate + 3-(4-Hydroxyphenyl)pyruvate. L-Tyrosine + 2-Oxoglutarate <=> 3-(4-Hydroxyphenyl)pyruvate + L-Glutamate (R00734, EC 2.6.1.1). Catalysed by aspartate aminotransferase: HPGAM_03475.
- 2-Oxoglutarate => Succinyl-CoA. 2 Reduced ferredoxin + Succinyl-CoA + CO2 + 2 H+ <=> 2 Oxidized ferredoxin + 2-Oxoglutarate + CoA (R01197, EC 1.2.7.11, 1.2.7.3). Catalysed by 2-oxoglutarate/2-oxoacid ferredoxin oxidoreductase subunit alpha: oorA (HPGAM_03035); 2-oxoglutarate/2-oxoacid ferredoxin oxidoreductase subunit beta: oorB (HPGAM_03040); 2-oxoglutarate ferredoxin oxidoreductase subunit delta: oorD (HPGAM_03030); 2-oxoglutarate ferredoxin oxidoreductase subunit gamma: oorC (HPGAM_03045).
- Pyruvate => Acetyl-CoA. 2 Reduced ferredoxin + Acetyl-CoA + CO2 + 2 H+ <=> 2 Oxidized ferredoxin + Pyruvate + CoA (R01196, EC 1.2.7.1, 1.2.7.11). Catalysed by pyruvate ferredoxin oxidoreductase alpha subunit: porA (HPGAM_05720); pyruvate ferredoxin oxidoreductase beta subunit: HPGAM_05725; pyruvate ferredoxin oxidoreductase delta subunit: porD (HPGAM_05715); pyruvate ferredoxin oxidoreductase gamma subunit: HPGAM_05710; 2-oxoglutarate/2-oxoacid ferredoxin oxidoreductase subunit alpha: oorA; 2-oxoglutarate/2-oxoacid ferredoxin oxidoreductase subunit beta: oorB.
- Pyruvate => Acetyl-CoA. Pyruvate + CoA + Oxidized flavodoxin <=> Acetyl-CoA + CO2 + Reduced flavodoxin (R10866, EC 1.2.8.1). Catalysed by pyruvate synthase (flavodoxin) subunit D: porD.
- 2-Oxobutanoate => Propanoyl-CoA. 2 Oxidized ferredoxin + 2-Oxobutanoate + CoA <=> 2 Reduced ferredoxin + Propanoyl-CoA + CO2 + 2 H+ (R01199, EC 1.2.7.1). Catalysed by pyruvate ferredoxin oxidoreductase alpha subunit: porA; pyruvate ferredoxin oxidoreductase beta subunit: HPGAM_05725; pyruvate ferredoxin oxidoreductase delta subunit: porD; pyruvate ferredoxin oxidoreductase gamma subunit: HPGAM_05710.
- 2-Oxobutanoate <=> (S)-2-Aminobutanoate. (S)-2-Aminobutanoate + 2-Oxoglutarate <=> 2-Oxobutanoate + L-Glutamate (R10991, EC 2.6.1.42). Catalysed by branched-chain amino acid aminotransferase: HPGAM_07725.
- Oxaloacetate <=> L-Aspartate. L-Aspartate + 2-Oxoglutarate <=> Oxaloacetate + L-Glutamate (R00355, EC 2.6.1.1). Catalysed by aspartate aminotransferase: HPGAM_03475.
- 4-Methyl-2-oxopentanoate <=> L-Leucine. L-Leucine + 2-Oxoglutarate <=> 4-Methyl-2-oxopentanoate + L-Glutamate (R01090, EC 2.6.1.42). Catalysed by branched-chain amino acid aminotransferase: HPGAM_07725.
- Links 2-Oxo-5-methylthiopentanoic acid and Homomethionine. 2-Oxo-5-methylthiopentanoic acid + L-Amino acid <=> Homomethionine + 2-Oxo acid (R08622, EC 2.6.1.-). Catalysed by branched-chain amino acid aminotransferase: HPGAM_07725.
- Links 2-Oxo-6-methylthiohexanoic acid and Dihomomethionine. 2-Oxo-6-methylthiohexanoic acid + L-Amino acid <=> Dihomomethionine + 2-Oxo acid (R08626, EC 2.6.1.-). Catalysed by branched-chain amino acid aminotransferase: HPGAM_07725.

Name of this pathway: 2-Oxocarboxylic acid metabolism - Helicobacter pylori Gambia94/24
KEGG pathway heg01210
Class: Pathway map

Modules complete in this genome
- Citrate cycle, first carbon oxidation, oxaloacetate => 2-oxoglutarate (M00010)
- Pyruvate oxidation, pyruvate => acetyl-CoA (M00307)
